# Cardiolipin Biosynthesis CL(10:0/13:0/i-13:0/i-22:0) (SMP0177277, PW178969)

Organism: Homo sapiens
Category: Metabolite Pathway / Metabolic

## Summary
Cardiolipin (CL) is an important component of the inner mitochondrial membrane where it constitutes about 20% of the total lipid composition. It is essential for the optimal function of numerous enzymes that are involved in mitochondrial energy metabolism (Wikipedia). Cardiolipin biosynthesis occurs mainly in the mitochondria, but there also exists an alternative synthesis route for CDP-diacylglycerol that takes place in the endoplasmic reticulum. This second route may supplement this pathway. All membrane-localized enzymes are coloured dark green in the image. First, dihydroxyacetone phosphate (or glycerone phosphate) from glycolysis is used by the cytosolic enzyme glycerol-3-phosphate dehydrogenase [NAD(+)] to synthesize sn-glycerol 3-phosphate. Second, the mitochondrial outer membrane enzyme glycerol-3-phosphate acyltransferase esterifies an acyl-group to the sn-1 position of sn-glycerol 3-phosphate to form 1-acyl-sn-glycerol 3-phosphate (lysophosphatidic acid or LPA). Third, the enzyme 1-acyl-sn-glycerol-3-phosphate acyltransferase converts LPA into phosphatidic acid (PA or 1,2-diacyl-sn-glycerol 3-phosphate) by esterifying an acyl-group to the sn-2 position of the glycerol backbone. PA is then transferred to the inner mitochondrial membrane to continue cardiolipin synthesis. Fourth, magnesium-dependent phosphatidate cytidylyltransferase catalyzes the conversion of PA into CDP-diacylglycerol. Fifth, CDP-diacylglycerol--glycerol-3-phosphate 3-phosphatidyltransferase synthesizes phosphatidylglycerophosphate (PGP). Sixth, phosphatidylglycerophosphatase and protein-tyrosine phosphatase dephosphorylates PGP to form phosphatidylglycerol (PG). Last, cardiolipin synthase catalyzes the synthesis of cardiolipin by transferring a phosphatidyl group from a second CDP-diacylglycerol to PG. It requires a divalent metal cation cofactor.

## Reactions among these elements
1. Dihydroxyacetone phosphate + NADH => Glycerol 3-phosphate + NAD; catalyst: Glycerol-3-phosphate dehydrogenase [NAD(+)], cytoplasmic (GPD1)
2. Decanoyl-CoA + Glycerol 3-phosphate => Coenzyme A + LysoPA(10:0/0:0); catalyst: Glycerol-3-phosphate acyltransferase (GPAM), glycerol-3-phosphate acyltransferase
3. LysoPA(10:0/0:0) + Tridecanoyl-CoA => Coenzyme A + PA(10:0/13:0); catalyst: 1-Acyl-sn-glycerol-3-phosphate acyltransferase epsilon

## Proteins
Glycerol-3-phosphate dehydrogenase [NAD(+)], cytoplasmic (GPD1, P21695); 1-Acyl-sn-glycerol-3-phosphate acyltransferase epsilon (AGPAT5, Q9NUQ2); Phosphatidate cytidylyltransferase 2 (CDS2, O95674); CDP-diacylglycerol--glycerol-3-phosphate 3-phosphatidyltransferase, mitochondrial (PGS1, Q32NB8); Phosphatidylglycerophosphatase and protein-tyrosine phosphatase 1 (PTPMT1, Q8WUK0); Cardiolipin synthase (CRLS1, Q9UJA2); Glycerol-3-phosphate acyltransferase

## Genes in the diagram
GPAM

## Metabolites
CDP-DG(i-13:0/i-22:0); Coenzyme A; Cytidine monophosphate; Cytidine triphosphate; Decanoyl-CoA; Dihydroxyacetone phosphate; Glycerol 3-phosphate; Hydrogen Ion; LysoPA(10:0/0:0); NAD; NADH; PA(10:0/13:0); PG(16:0/16:0); Phosphate; Pyrophosphate; Tridecanoyl-CoA; Water

## References
PMID 16678169, PMID 21173190, PMID 22409430, PMID 18238778, PMID 16460752, PMID 24549054, PMID 7772607, PMID 14702039, PMID 17974005